Lysine metabolism in Streptococcus pneumoniae GA47179
Subsystem of AGORA2 Streptococcus pneumoniae GA47179, a genome-scale metabolic model of Streptococcus pneumoniae GA47179, version 2.01. It holds 8 reactions and 7 genes.

1. 4-hydroxy-tetrahydrodipicolinate synthase
   L-Aspartate 4-semialdehyde + Pyruvate <-> 4-hydroxy-tetrahydrodipicolinate + H2O + H+  (cytosol)
   Genes: 760829.3.916.peg

2. 4-hydroxy-tetrahydrodipicolinate reductase
   4-hydroxy-tetrahydrodipicolinate + H+ + NADH <-> H2O + NAD+ + 2,3,4,5-Tetrahydrodipicolinate  (cytosol)
   Genes: 760829.3.1454.peg

3. L,L-diaminopimelate aminotransferase (irreversible)
   L-glutamate + H2O + H+ + 2,3,4,5-Tetrahydrodipicolinate -> LL-2,6-Diaminoheptanedioate + 2-Oxoglutarate  (cytosol)
   Genes: 760829.3.1996.peg

4. Acetyl-L,L-diaminopimelate aminotransferase, EC 2.6.1.-
   2-Oxoglutarate + N6-Acetyl-LL-2,6-diaminoheptanedioate <-> N Acetyl L 2 amino 6 oxopimelate + L-glutamate  (cytosol)
   Genes: 760829.3.1995.peg

5. 2,3,4,5-Tetrahydrodipicolinate conversion to L-2-Amino-6-oxopimelate (spontaneous)
   H2O + H+ + 2,3,4,5-Tetrahydrodipicolinate -> L-2-Amino-6-oxopimelate  (cytosol)

6. N-acetyl-L,L-diaminopimelate deacetylase irreversible
   H2O + N6-Acetyl-LL-2,6-diaminoheptanedioate -> LL-2,6-Diaminoheptanedioate + Acetate  (cytosol)
   Genes: CN31_RS13155

7. diaminopimelate decarboxylase, EC 4.1.1.20
   meso-2,6-Diaminoheptanedioate + H+ -> CO2 + L-lysine  (cytosol)
   Genes: CN31_RS12360

8. lysine decarboxylase, EC 4.1.1.18
   H+ + L-lysine -> 1,5-Diaminopentane + CO2  (cytosol)
   Genes: CN31_RS07135